Cardiolipin Biosynthesis CL(18:1(11Z)/18:1(9Z)/22:6(4Z,7Z,10Z,13Z,16Z,19Z)/18:1(11Z)) (SMP0070561, PW071577)

Organism: Mus musculus
Category: Metabolite Pathway / Metabolic
Propagated by homology from SMP0028665

Summary
Cardiolipin (CL) is an important component of the inner mitochondrial membrane where it constitutes about 20% of the total lipid composition. It is essential for the optimal function of numerous enzymes that are involved in mitochondrial energy metabolism (Wikipedia). Cardiolipin biosynthesis occurs mainly in the mitochondria, but there also exists an alternative synthesis route for CDP-diacylglycerol that takes place in the endoplasmic reticulum. This second route may supplement this pathway. All membrane-localized enzymes are coloured dark green in the image. First, dihydroxyacetone phosphate (or glycerone phosphate) from glycolysis is used by the cytosolic enzyme glycerol-3-phosphate dehydrogenase [NAD(+)] to synthesize sn-glycerol 3-phosphate. Second, the mitochondrial outer membrane enzyme glycerol-3-phosphate acyltransferase esterifies an acyl-group to the sn-1 position of sn-glycerol 3-phosphate to form 1-acyl-sn-glycerol 3-phosphate (lysophosphatidic acid or LPA). Third, the enzyme 1-acyl-sn-glycerol-3-phosphate acyltransferase converts LPA into phosphatidic acid (PA or 1,2-diacyl-sn-glycerol 3-phosphate) by esterifying an acyl-group to the sn-2 position of the glycerol backbone. PA is then transferred to the inner mitochondrial membrane to continue cardiolipin synthesis. Fourth, magnesium-dependent phosphatidate cytidylyltransferase catalyzes the conversion of PA into CDP-diacylglycerol. Fifth, CDP-diacylglycerol--glycerol-3-phosphate 3-phosphatidyltransferase synthesizes phosphatidylglycerophosphate (PGP). Sixth, phosphatidylglycerophosphatase and protein-tyrosine phosphatase dephosphorylates PGP to form phosphatidylglycerol (PG). Last, cardiolipin synthase catalyzes the synthesis of cardiolipin by transferring a phosphatidyl group from a second CDP-diacylglycerol to PG. It requires a divalent metal cation cofactor.

Proteins
Glycerol-3-phosphate acyltransferase 1, mitochondrial (Gpam, Q61586); Phosphatidylglycerophosphatase and protein-tyrosine phosphatase 1 (Ptpmt1, Q66GT5); CDP-diacylglycerol--glycerol-3-phosphate 3-phosphatidyltransferase, mitochondrial (Pgs1, Q8BHF7); Phosphatidate cytidylyltransferase 2 (Cds2, Q99L43); 1-acyl-sn-glycerol-3-phosphate acyltransferase epsilon (Agpat5, Q9D1E8); Cardiolipin synthase (CMP-forming) (Crls1, Q80ZM8); Glycerol-3-phosphate dehydrogenase [NAD(+)], cytoplasmic (Gpd1, P13707)

Metabolites
CDP-DG(18:1(11Z)/18:1(9Z)); CDP-DG(22:6(4Z,7Z,10Z,13Z,16Z,19Z)/18:1(11Z)); CL(18:1(11Z)/18:1(9Z)/22:6(4Z,7Z,10Z,13Z,16Z,19Z)/18:1(11Z)); Coenzyme A; Cytidine monophosphate; Cytidine triphosphate; Dihydroxyacetone phosphate; Glycerol 3-phosphate; Hydrogen Ion; LPA(18:1(11Z)/0:0); NAD; NADH; Oleoyl-CoA; PA(18:1(11Z)/18:1(9Z)); PG(18:1(11Z)/18:1(9Z)); PGP(18:1(11Z)/18:1(9Z)); Phosphate; Pyrophosphate; Water; cis-Vaccenoyl-CoA

Reactions and transport
1. NADH + Dihydroxyacetone phosphate + Hydrogen Ion => NAD + Glycerol 3-phosphate; enzyme: Glycerol-3-phosphate dehydrogenase [NAD(+)], cytoplasmic (Gpd1)
2. Glycerol 3-phosphate + cis-Vaccenoyl-CoA => Coenzyme A + LPA(18:1(11Z)/0:0); enzyme: Glycerol-3-phosphate acyltransferase 1, mitochondrial (Gpam)
3. Oleoyl-CoA + LPA(18:1(11Z)/0:0) => Coenzyme A + PA(18:1(11Z)/18:1(9Z)); enzyme: 1-acyl-sn-glycerol-3-phosphate acyltransferase epsilon (Agpat5)
4. Transport: PA(18:1(11Z)/18:1(9Z)) [Mitochondrial Outer Membrane] => PA(18:1(11Z)/18:1(9Z)) [Mitochondrial Inner Membrane]
5. Cytidine triphosphate + PA(18:1(11Z)/18:1(9Z)) => CDP-DG(18:1(11Z)/18:1(9Z)) + Pyrophosphate; enzyme: Phosphatidate cytidylyltransferase 2 (Cds2); EC 2.7.7.41
6. CDP-DG(18:1(11Z)/18:1(9Z)) + Glycerol 3-phosphate => Cytidine monophosphate + PGP(18:1(11Z)/18:1(9Z)); enzyme: CDP-diacylglycerol--glycerol-3-phosphate 3-phosphatidyltransferase, mitochondrial (Pgs1); EC 2.7.8.5
7. PGP(18:1(11Z)/18:1(9Z)) + Water => PG(18:1(11Z)/18:1(9Z)) + Phosphate; enzyme: Phosphatidylglycerophosphatase and protein-tyrosine phosphatase 1 (Ptpmt1)
8. CDP-DG(22:6(4Z,7Z,10Z,13Z,16Z,19Z)/18:1(11Z)) + PG(18:1(11Z)/18:1(9Z)) => Cytidine monophosphate + CL(18:1(11Z)/18:1(9Z)/22:6(4Z,7Z,10Z,13Z,16Z,19Z)/18:1(11Z)); enzyme: Cardiolipin synthase (CMP-forming) (Crls1)

Linked pathways
Glycolysis via Dihydroxyacetone phosphate

References
PMID 22409430